# One carbon pool by folate - Marinobacter sp. RI1
KEGG pathway mrx00670
Organism: Marinobacter sp. RI1 (Prokaryotes > Bacteria > other Gammaproteobacteria > Marinobacter)
The steps and any description are KEGG's general ones. This genome's genes are matched to them by orthology.
Only part of this genome's gene assignments is listed here.
Class: Metabolism > Metabolism of cofactors and vitamins

Betaine biosynthesis, choline => betaine (module M00555, complete in this genome):
1. Choline => Betaine aldehyde. Choline + Acceptor <=> Betaine aldehyde + Reduced acceptor (R01025, EC 1.1.99.1). Catalysed by choline dehydrogenase: betA (MspRI1_05770).
2. Betaine aldehyde => Betaine. Betaine aldehyde + NAD+ + H2O <=> Betaine + NADH + 2 H+ (R02565, EC 1.2.1.8). Catalysed by betaine-aldehyde dehydrogenase: betB (MspRI1_05760). Alternatively: Betaine aldehyde + NADP+ + H2O <=> Betaine + NADPH + 2 H+ (R02566, EC 1.2.1.8). Catalysed by betaine-aldehyde dehydrogenase: betB.

Methionine degradation (module M00035, partly present):
1. L-Methionine => S-Adenosyl-L-methionine. Orthophosphate + Diphosphate + S-Adenosyl-L-methionine <=> ATP + L-Methionine + H2O (R00177, EC 2.5.1.6). Catalysed by S-adenosylmethionine synthetase: metK (MspRI1_13090).
2. S-Adenosyl-L-methionine => S-Adenosyl-L-homocysteine. Reaction R04858.
3. S-Adenosyl-L-homocysteine => L-Homocysteine. S-Adenosyl-L-homocysteine + H2O <=> Adenosine + L-Homocysteine (R00192, EC 3.13.2.1). Catalysed by adenosylhomocysteinase: ahcY (MspRI1_13080).
4. L-Serine + L-Homocysteine => L-Cystathionine. Reaction R01290.

Further reactions:
5,10-Methylenetetrahydrofolate <=> 5,10-Methenyltetrahydrofolate. 5,10-Methylenetetrahydrofolate + NADP+ <=> 5,10-Methenyltetrahydrofolate + NADPH (R01220, EC 1.5.1.5). Catalysed by methylenetetrahydrofolate dehydrogenase (NADP+) / methenyltetrahydrofolate cyclohydrolase: folD (MspRI1_26230).
5,10-Methenyltetrahydrofolate <=> 10-Formyltetrahydrofolate. 5,10-Methenyltetrahydrofolate + H2O <=> 10-Formyltetrahydrofolate + H+ (R01655, EC 3.5.4.9). Catalysed by methylenetetrahydrofolate dehydrogenase (NADP+) / methenyltetrahydrofolate cyclohydrolase: folD.
L-Cystathionine => L-Cysteine. L-Cystathionine + H2O <=> L-Cysteine + Ammonia + 2-Oxobutanoate (R01001, EC 4.4.1.1). Catalysed by cystathionine gamma-lyase: megL (MspRI1_26770).
5-Methyltetrahydrofolate <=> Tetrahydrofolate. 5-Methyltetrahydrofolate + L-Homocysteine <=> Tetrahydrofolate + L-Methionine (R00946, EC 2.1.1.13). Catalysed by 5-methyltetrahydrofolate--homocysteine methyltransferase: metH (MspRI1_23320).
5,10-Methylenetetrahydrofolate <=> Dihydrofolate. dUMP + 5,10-Methylenetetrahydrofolate <=> Dihydrofolate + dTMP (R02101, EC 2.1.1.45). Catalysed by thymidylate synthase: thyA (MspRI1_32310).
5,10-Methylenetetrahydrofolate => 5-Methyltetrahydrofolate. 5-Methyltetrahydrofolate + NAD+ <=> 5,10-Methylenetetrahydrofolate + NADH + H+ (R07168, EC 1.5.1.54). Catalysed by methylenetetrahydrofolate reductase (NADH): metF (MspRI1_13070).
5,10-Methenyltetrahydrofolate => Tetrahydrofolate. 5'-Phosphoribosylglycinamide + 5,10-Methenyltetrahydrofolate + H2O <=> 5'-Phosphoribosyl-N-formylglycinamide + Tetrahydrofolate (R04326, EC 2.1.2.2). Catalysed by phosphoribosylglycinamide formyltransferase 1: purN (MspRI1_19250).
10-Formyltetrahydrofolate => Tetrahydrofolate. 10-Formyltetrahydrofolate + H2O <=> Formate + Tetrahydrofolate (R00944, EC 3.5.1.10). Catalysed by formyltetrahydrofolate deformylase: purU (MspRI1_19840).
10-Formyltetrahydrofolate <=> Tetrahydrofolate. 10-Formyltetrahydrofolate + 5'-Phosphoribosylglycinamide <=> Tetrahydrofolate + 5'-Phosphoribosyl-N-formylglycinamide (R04325, EC 2.1.2.2). Catalysed by phosphoribosylglycinamide formyltransferase 1: purN.
10-Formyltetrahydrofolate <=> Tetrahydrofolate. 10-Formyltetrahydrofolate + 1-(5'-Phosphoribosyl)-5-amino-4-imidazolecarboxamide <=> Tetrahydrofolate + 1-(5'-Phosphoribosyl)-5-formamido-4-imidazolecarboxamide (R04560, EC 2.1.2.3). Catalysed by phosphoribosylaminoimidazolecarboxamide formyltransferase / IMP cyclohydrolase: purH (MspRI1_09700).

Other genes on the map:
MspRI1_09250: dihydrolipoyl dehydrogenase [K00382; EC 1.8.1.4]
lpdA (MspRI1_21160): dihydrolipoyl dehydrogenase [K00382; EC 1.8.1.4]
gcvH (MspRI1_33500): glycine cleavage system H protein [K02437]

Modules complete in this genome:
Betaine biosynthesis, choline => betaine (M00555)
